One subsystem of HMBS (BioSystemsUM/BioISO), a genome-scale metabolic model of Escherichia coli str. K-12 substr. MG1655: 71 reactions and 56 genes.

- Undecaprenyl-diphospho N-acetylglucosamine-N-acetylmannosaminuronate-N-acetamido-4,6-dideoxy-D-galactose [cytoplasm] => Undecaprenyl-diphospho N-acetylglucosamine-N-acetylmannosaminuronate-N-acetamido-4,6-dideoxy-D-galactose [periplasm]. enterobacterial common antigen transferase (flippase, cytoplasm to periplasm), encoded by wzxE [b3792].
- 2 Undecaprenyl-diphospho N-acetylglucosamine-N-acetylmannosaminuronate-N-acetamido-4,6-dideoxy-D-galactose => (enterobacterial common antigen)x2 undecaprenyl-diphosphate + H+ + Undecaprenyl diphosphate in the periplasm. enterobacterial common antigen polymerase (periplasm), encoded by wzyE [b3793] and wzzE [b3785].
- (enterobacterial common antigen)x2 undecaprenyl-diphosphate + Undecaprenyl-diphospho N-acetylglucosamine-N-acetylmannosaminuronate-N-acetamido-4,6-dideoxy-D-galactose => (enterobacterial common antigen)x3 undecaprenyl-diphosphate + H+ + Undecaprenyl diphosphate in the periplasm. enterobacterial common antigen polymerase (periplasm), encoded by wzyE [b3793] and wzzE [b3785].
- (enterobacterial common antigen)x3 undecaprenyl-diphosphate + Undecaprenyl-diphospho N-acetylglucosamine-N-acetylmannosaminuronate-N-acetamido-4,6-dideoxy-D-galactose => (enterobacterial common antigen)x4 undecaprenyl-diphosphate + H+ + Undecaprenyl diphosphate in the periplasm. enterobacterial common antigen polymerase (periplasm), encoded by wzyE [b3793] and wzzE [b3785].
- core oligosaccharide lipid A + (enterobacterial common antigen)x4 undecaprenyl-diphosphate => (enterobacterial common antigen)x4 core oligosaccharide lipid A + H+ + Undecaprenyl diphosphate in the periplasm. enterobacterial common antigen (x4) O-antigen ligase (periplasm), encoded by waaL [b3622].
- ATP [cytoplasm] + H2O [cytoplasm] + (enterobacterial common antigen)x4 core oligosaccharide lipid A [periplasm] => ADP [cytoplasm] + H+ [cytoplasm] + Phosphate [cytoplasm] + (enterobacterial common antigen)x4 core oligosaccharide lipid A [extracellular]. enterobacterial common antigen (x4) core oligosaccharide lipid A transport via ABC system (periplasm to extracellular), encoded by lptA [b3200] and lptB [b3201] and lptC [b3199] and lptF [b4261] and lptG [b4262].
- core oligosaccharide lipid A + Undecaprenyl diphosphate => core oligosaccharide lipid A diphosphate + Undecaprenyl phosphate in the periplasm. Lipid A core kinase (periplasm), encoded by lpxT [b2174].
- ATP [cytoplasm] + H2O [cytoplasm] + core oligosaccharide lipid A diphosphate [periplasm] => ADP [cytoplasm] + H+ [cytoplasm] + Phosphate [cytoplasm] + core oligosaccharide lipid A diphosphate [extracellular]. core oligosaccharide lipid A diphosphate transport via ABC system (periplasm to extracellular), encoded by lptA [b3200] and lptB [b3201] and lptC [b3199] and lptF [b4261] and lptG [b4262].
- Undecaprenyl phosphate [periplasm] => Undecaprenyl phosphate [cytoplasm]. undecaprenyl phosphate transport (cytoplasm to periplasm), no gene assigned.
- Undecaprenyl phosphate + uridine 5''-diphospho-{beta}-4-deoxy-4-formamido-L-arabinose => undecaprenyl phosphate-4-amino-4-formyl-L-arabinose + UDP in the cytoplasm. undecaprenyl phosphate-L-Ara4FN transferase, encoded by arnC [b2254].
- H2O + undecaprenyl phosphate-4-amino-4-formyl-L-arabinose => Formate + undecaprenyl phosphate-4-amino-4-deoxy-L-arabinose in the cytoplasm. undecaprenyl phosphate-L-Ara4FN formylase, encoded by arnD [b2256].
- undecaprenyl phosphate-4-amino-4-deoxy-L-arabinose [cytoplasm] => undecaprenyl phosphate-4-amino-4-deoxy-L-arabinose [periplasm]. transport (cytoplasm to periplasm), encoded by arnE [b4544] and arnF [b2258].
- core oligosaccharide lipid A + undecaprenyl phosphate-4-amino-4-deoxy-L-arabinose => 4-Amino-4-deoxy-L-arabinose modified core oligosaccharide lipid A + Undecaprenyl phosphate in the periplasm. 4-amino-4-deoxy-L-arabinotransferase (LPS lipid A modification, periplasmic face of membrane)), encoded by arnT [b2257].
- ATP [cytoplasm] + H2O [cytoplasm] + 4-Amino-4-deoxy-L-arabinose modified core oligosaccharide lipid A [periplasm] => ADP [cytoplasm] + H+ [cytoplasm] + Phosphate [cytoplasm] + 4-Amino-4-deoxy-L-arabinose modified core oligosaccharide lipid A [extracellular]. arabinose modified core oligosaccharide lipid A transport via ABC system (periplasm to extracellular), encoded by lptA [b3200] and lptB [b3201] and lptC [b3199] and lptF [b4261] and lptG [b4262].
- ATP [cytoplasm] + H2O [cytoplasm] + KDO(2)-lipid IV(A) [periplasm] => ADP [cytoplasm] + H+ [cytoplasm] + Phosphate [cytoplasm] + KDO(2)-lipid IV(A) [extracellular]. KDO(2)-lipid IV A transport via ABC system (periplasm to extracellular), encoded by lptA [b3200] and lptB [b3201] and lptC [b3199] and lptF [b4261] and lptG [b4262].
- D-Arabinose 5-phosphate + H2O + Phosphoenolpyruvate => 3-Deoxy-D-manno-octulosonate 8-phosphate + Phosphate in the cytoplasm. 3-deoxy -D-manno-octulosonic -acid 8-phosphate synthase (EC 4.1.2.16), encoded by kdsA [b1215].
- H2O + 3-Deoxy-D-manno-octulosonate 8-phosphate => 3-Deoxy-D-manno-2-octulosonate + Phosphate in the cytoplasm. 3-deoxy-manno-octulosonate-8-phosphatase (EC 3.1.3.45), encoded by kdsC [b3198].
- CTP + 3-Deoxy-D-manno-2-octulosonate => CMP-3-deoxy-D-manno-octulosonate + Diphosphate in the cytoplasm. 3-deoxy-manno-octulosonate cytidylyltransferase (EC 2.7.7.38), encoded by kdsB [b0918].
- CMP-3-deoxy-D-manno-octulosonate + 2,3,2'3'-Tetrakis(beta-hydroxymyristoyl)-D-glucosaminyl-1,6-beta-D-glucosamine 1,4'-bisphosphate => CMP + H+ + KDO-lipid IV(A) in the cytoplasm. 3-deoxy-D-manno-octulosonic acid transferase (EC 2.4.99.12), encoded by waaA [b3633].
- CMP-3-deoxy-D-manno-octulosonate + KDO-lipid IV(A) => CMP + H+ + KDO(2)-lipid IV(A) in the cytoplasm. 3-deoxy-D-manno-octulosonic acid transferase (EC 2.4.99.13), encoded by waaA [b3633].
- Dodecanoyl-ACP (n-C12:0ACP) + KDO(2)-lipid IV(A) => acyl carrier protein + KDO(2)-lipid IV(A) with laurate in the cytoplasm. Endotoxin Synthesis (lauroyl transferase) (EC 2.3.1.241), encoded by lpxL [b1054].
- (R)-3-Hydroxytetradecanoyl-[acyl-carrier protein] + UDP-N-acetyl-D-glucosamine <=> acyl carrier protein + UDP-3-O-(3-hydroxytetradecanoyl)-N-acetylglucosamine in the cytoplasm. UDP-N-acetylglucosamine acyltransferase (EC 2.3.1.129), encoded by acpP [b1094] and lpxA [b0181].
- H2O + UDP-3-O-(3-hydroxytetradecanoyl)-N-acetylglucosamine => Acetate + UDP-3-O-(3-hydroxytetradecanoyl)-D-glucosamine in the cytoplasm. UDP-3-O-acetylglucosamine deacetylase (EC 3.5.1.108), encoded by lpxC [b0096].
- (R)-3-Hydroxytetradecanoyl-[acyl-carrier protein] + UDP-3-O-(3-hydroxytetradecanoyl)-D-glucosamine => acyl carrier protein + H+ + UDP-2,3-bis(3-hydroxytetradecanoyl)glucosamine in the cytoplasm. UDP-3-O-(3-hydroxymyristoyl)glucosamine acyltransferase (EC 2.3.1.191), encoded by lpxD [b0179].
- 2,3-Bis(3-hydroxytetradecanoyl)-beta-D-glucosaminyl 1-phosphate + UDP-2,3-bis(3-hydroxytetradecanoyl)glucosamine => H+ + Lipid A Disaccharide + UDP in the cytoplasm. Lipid A disaccaride synthase (EC 2.4.1.182), encoded by lpxB [b0182].
- ATP + Lipid A Disaccharide => ADP + H+ + 2,3,2'3'-Tetrakis(beta-hydroxymyristoyl)-D-glucosaminyl-1,6-beta-D-glucosamine 1,4'-bisphosphate in the cytoplasm. Tetraacyldisaccharide 4'kinase (EC 2.7.1.130), encoded by lpxK [b0915].
- H2O + UDP-2,3-bis(3-hydroxytetradecanoyl)glucosamine => 2 H+ + 2,3-Bis(3-hydroxytetradecanoyl)-beta-D-glucosaminyl 1-phosphate + UMP in the cytoplasm. UDP-sugar hydrolase (EC 3.6.1.54), encoded by lpxH [b0524].
- KDO(2)-lipid IV(A) with laurate + Myristoyl-ACP (n-C14:0ACP) => acyl carrier protein + KDO(2)-lipid (A) in the cytoplasm. Endotoxin Synthesis (myristoyl transferase) (EC 2.3.1.243), encoded by lpxM [b1855].
- ADP-L-glycero-D-manno-heptose + KDO(2)-lipid (A) => ADP + H+ + heptosyl-kdo2-lipidA in the cytoplasm. heptosyltransferase I (LPS core synthesis) (EC 2.4), encoded by waaC [b3621].
- ADP-L-glycero-D-manno-heptose + heptosyl-kdo2-lipidA => ADP + H+ + heptosyl-heptosyl-kdo2-lipidA in the cytoplasm. heptosyltransferase II (LPS core synthesis) (EC 2), encoded by waaF [b3620].
- ATP + heptosyl-heptosyl-kdo2-lipidA => ADP + H+ + phospho-heptosyl-heptosyl-kdo2-lipidA in the cytoplasm. LPS heptose kinase I (LPS core synthesis), encoded by waaP [b3630].
- ADP-L-glycero-D-manno-heptose + phospho-heptosyl-heptosyl-kdo2-lipidA => ADP + H+ + heptosyl-phospho-heptosyl-heptosyl-kdo2-lipidA in the cytoplasm. heptosyltransferase III (LPS core synthesis), encoded by waaQ [b3632].
- ATP + heptosyl-phospho-heptosyl-heptosyl-kdo2-lipidA => ADP + H+ + phospho-heptosyl-phospho-heptosyl-heptosyl-kdo2-lipidA in the cytoplasm. LPS heptose kinase II (LPS core synthesis), encoded by waaY [b3625].
- CMP-3-deoxy-D-manno-octulosonate + phospho-heptosyl-phospho-heptosyl-heptosyl-kdo2-lipidA => CMP + H+ + kdo-phospho-heptosyl-phospho-heptosyl-heptosyl-kdo2-lipidA in the cytoplasm. 3-deoxy-D-manno-octulosonic acid transferase III (LPS core biosynthesis), encoded by waaZ [b3624].
- dTDP-L-rhamnose + kdo-phospho-heptosyl-phospho-heptosyl-heptosyl-kdo2-lipidA => dTDP + H+ + inner core oligosaccharide lipid A (E coli) in the cytoplasm. rhamnosyltransferase I (LPS core biosynthesis), encoded by waaS [b3629].
- inner core oligosaccharide lipid A (E coli) + UDPglucose => glucosyl-inner core oligosaccharide lipid A + H+ + UDP in the cytoplasm. glucosyltransferase I (LPS core synthesis), encoded by waaG [b3631].
- glucosyl-inner core oligosaccharide lipid A + UDPglucose => galactosyl-glucosyl-inner core oligosaccharide lipid A + H+ + UDP in the cytoplasm. galactosyltransferase I (LPS core synthesis), encoded by waaB [b3628].
- galactosyl-glucosyl-inner core oligosaccharide lipid A + UDPglucose => glucosyl-galactosyl-glucosyl-inner core oligosaccharide lipid A + H+ + UDP in the cytoplasm. glucosyltransferase II (LPS core synthesis), encoded by waaO [b3627].
- glucosyl-galactosyl-glucosyl-inner core oligosaccharide lipid A + UDPglucose => glucosyl-glucosyl-galactosyl-glucosyl-inner core oligosaccharide lipid A + H+ + UDP in the cytoplasm. glucosyltransferase III (LPS core synthesis), encoded by waaJ [b3626].
- ADP-L-glycero-D-manno-heptose + glucosyl-glucosyl-galactosyl-glucosyl-inner core oligosaccharide lipid A => ADP + core oligosaccharide lipid A + H+ in the cytoplasm. heptosyltransferase IV (LPS core synthesis) (EC 2.4.1.56), encoded by waaU [b3623].
- ATP [cytoplasm] + core oligosaccharide lipid A [cytoplasm] + H2O [cytoplasm] => ADP [cytoplasm] + H+ [cytoplasm] + Phosphate [cytoplasm] + core oligosaccharide lipid A [periplasm]. core oligosaccharide lipid A transport via ABC system (periplasm), encoded by msbA [b0914].
- ATP [cytoplasm] + H2O [cytoplasm] + core oligosaccharide lipid A [periplasm] => ADP [cytoplasm] + H+ [cytoplasm] + Phosphate [cytoplasm] + core oligosaccharide lipid A [extracellular]. core oligosaccharide lipid A transport via ABC system (periplasm to extracellular), encoded by lptA [b3200] and lptB [b3201] and lptC [b3199] and lptF [b4261] and lptG [b4262].
- core oligosaccharide lipid A + H+ + Hexadecanoate (n-C16:0) => H2O + hepta-acylated core oligosaccharide lipid A (E. coli) in the extracellular. core oligosaccharide lipid A:hexadecanoate transferase (n-C16:0) (extracellular membrane), encoded by pagP [b0622].
- core oligosaccharide lipid A + (O16 antigen)x4 undecaprenyl diphosphate => H+ + (O16 antigen)x4 core oligosaccharide lipid A + Undecaprenyl diphosphate in the periplasm. O16 anitgen (x4) ligase (periplasm), encoded by waaL [b3622].
- ATP [cytoplasm] + H2O [cytoplasm] + (O16 antigen)x4 core oligosaccharide lipid A [periplasm] => ADP [cytoplasm] + H+ [cytoplasm] + Phosphate [cytoplasm] + (O16 antigen)x4 core oligosaccharide lipid A [extracellular]. O16 antigen (x4) core oligosaccharide lipid A transport via ABC system (periplasm to extracellular), encoded by lptA [b3200] and lptB [b3201] and lptC [b3199] and lptF [b4261] and lptG [b4262].
- ATP [cytoplasm] + H2O [cytoplasm] + KDO(2)-lipid (A) [cytoplasm] => ADP [cytoplasm] + H+ [cytoplasm] + Phosphate [cytoplasm] + KDO(2)-lipid (A) [periplasm]. lipid A transport via ABC system (periplasm), encoded by msbA [b0914].
- ATP [cytoplasm] + H2O [cytoplasm] + KDO(2)-lipid (A) [periplasm] => ADP [cytoplasm] + H+ [cytoplasm] + Phosphate [cytoplasm] + KDO(2)-lipid (A) [extracellular]. lipid A transport via ABC system (periplasm to extracellular), encoded by lptA [b3200] and lptB [b3201] and lptC [b3199] and lptF [b4261] and lptG [b4262].
- H+ + Hexadecanoate (n-C16:0) + KDO(2)-lipid (A) => H2O + hepta-acylated KDO(2)-lipid (A) in the extracellular. Lipid A:hexadecanoate transferase (n-C16:0) (extracellular membrane), encoded by pagP [b0622].
- KDO(2)-lipid (A) + phosphatidylethanolamine (dihexadec-9enoyl, n-C16:1) => 1,2-Diacyl-sn-glycerol (dihexadec-9-enoyl, n-C16:1) + phosphoethanolamine KDO(2)-lipid (A) in the periplasm. phosphoethanolamine transferase (c-C16:1), encoded by eptB [b3546].
- ATP [cytoplasm] + H2O [cytoplasm] + phosphoethanolamine KDO(2)-lipid (A) [periplasm] => ADP [cytoplasm] + H+ [cytoplasm] + Phosphate [cytoplasm] + phosphoethanolamine KDO(2)-lipid (A) [extracellular]. phosphoethanolamine lipid A transport via ABC system (periplasm to extracellular), encoded by lptA [b3200] and lptB [b3201] and lptC [b3199] and lptF [b4261] and lptG [b4262].
- KDO(2)-lipid (A) + phosphatidylethanolamine (dioctadec-11-enoyl, n-C18:1) => 1,2-Diacyl-sn-glycerol (dioctadec-11-enoyl, n-C18:1) + phosphoethanolamine KDO(2)-lipid (A) in the periplasm. phosphoethanolamine transferase (c-C16:1), encoded by eptB [b3546].
- cis-hexadec-9-enoyl-[acyl-carrier protein] (n-C16:1) + KDO(2)-lipid IV(A) => acyl carrier protein + KDO(2)-lipid IV(A) with palmitoleoyl in the cytoplasm. Endotoxin Synthesis (palmitoleoyl ACP), encoded by lpxP [b2378].
- KDO(2)-lipid IV(A) with palmitoleoyl + Myristoyl-ACP (n-C14:0ACP) => acyl carrier protein + cold adapted KDO(2)-lipid (A) in the cytoplasm. Endotoxin Synthesis (myristoyl transferase), encoded by lpxM [b1855].
- ATP [cytoplasm] + H2O [cytoplasm] + cold adapted KDO(2)-lipid (A) [cytoplasm] => ADP [cytoplasm] + H+ [cytoplasm] + Phosphate [cytoplasm] + cold adapted KDO(2)-lipid (A) [periplasm]. lipid (cold) A transport via ABC system (periplasm), encoded by msbA [b0914].
- ATP [cytoplasm] + H2O [cytoplasm] + cold adapted KDO(2)-lipid (A) [periplasm] => ADP [cytoplasm] + H+ [cytoplasm] + Phosphate [cytoplasm] + cold adapted KDO(2)-lipid (A) [extracellular]. cold lipid A transport via ABC system (periplasm to extracellular), encoded by lptA [b3200] and lptB [b3201] and lptC [b3199] and lptF [b4261] and lptG [b4262].
- Acetyl-CoA + rhamanosyl-N-acetylglucosamyl-undecaprenyl diphosphate => O-acetyl-rhamanosyl-N-acetylglucosamyl-undecaprenyl diphosphate + CoA in the cytoplasm. rhamanosyl-N-acetylglucosamyl-undecaprenyl diphosphate O-acetyltransferase (LPS O16 antigen biosynthesis), encoded by wbbJ [b2033].
- O-acetyl-rhamanosyl-N-acetylglucosamyl-undecaprenyl diphosphate + UDPglucose => glucosyl-O-acetyl-rhamanosyl-N-acetylglucosamyl-undecaprenyl diphosphate + H+ + UDP in the cytoplasm. glucosyltransferase I (LPS O16 antigen biosynthesis), encoded by wbbK [b2032].
- glucosyl-O-acetyl-rhamanosyl-N-acetylglucosamyl-undecaprenyl diphosphate + UDP-D-galacto-1,4-furanose => galactofuranosyl-glucosyl-O-acetyl-rhamanosyl-N-acetylglucosamyl-undecaprenyl diphosphate + H+ + UDP in the cytoplasm. galactofuranosyltransferase (LPS O16 antigen biosynthesis), encoded by wbbI [b2034].
- galactofuranosyl-glucosyl-O-acetyl-rhamanosyl-N-acetylglucosamyl-undecaprenyl diphosphate + UDPglucose => H+ + O16 antigen undecaprenyl diphosphate + UDP in the cytoplasm. glucosyltransferase II (LPS O16 antigen biosynthesis), no gene assigned.
- O16 antigen undecaprenyl diphosphate [cytoplasm] => O16 antigen undecaprenyl diphosphate [periplasm]. O16 antigen (flippase, cytoplasm to periplasm), encoded by rfbX [b2037].
- 2 O16 antigen undecaprenyl diphosphate => H+ + (O16 antigen)x2 undecaprenyl diphosphate + Undecaprenyl diphosphate in the periplasm. O16 antigen polymerase (periplasm), encoded by wbbH [b2035] and wzzB [b2027].
- (O16 antigen)x2 undecaprenyl diphosphate + O16 antigen undecaprenyl diphosphate => H+ + (O16 antigen)x3 undecaprenyl diphosphate + Undecaprenyl diphosphate in the periplasm. O16 antigen polymerase (periplasm), encoded by wbbH [b2035] and wzzB [b2027].
- (O16 antigen)x3 undecaprenyl diphosphate + O16 antigen undecaprenyl diphosphate => H+ + (O16 antigen)x4 undecaprenyl diphosphate + Undecaprenyl diphosphate in the periplasm. O16 antigen polymerase (periplasm), encoded by wbbH [b2035] and wzzB [b2027].
- Sedoheptulose 7-phosphate => D-Glycero-D-manno-heptose 7-phosphate in the cytoplasm. sedoheptulose 7-phosphate isomerase (EC 5.3.1.28), encoded by gmhA [b0222].
- ATP + D-Glycero-D-manno-heptose 7-phosphate => ADP + D-Glycero-D-manno-heptose 1,7-bisphosphate + H+ in the cytoplasm. D-glycero-D-manno-heptose 7-phosphate kinase, encoded by hldE [b3052].
- D-Glycero-D-manno-heptose 1,7-bisphosphate + H2O => D-Glycero-D-manno-heptose 1-phosphate + Phosphate in the cytoplasm. D-glycero-D-manno-heptose 1,7-bisphosphate phosphatase, encoded by gmhB [b0200].
- ATP + D-Glycero-D-manno-heptose 1-phosphate + H+ => ADP-D-glycero-D-manno-heptose + Diphosphate in the cytoplasm. D-glycero-D-manno-hepose 1-phosphate adenyltransferase (EC 2.7.7.70), encoded by hldE [b3052].
- ADP-D-glycero-D-manno-heptose => ADP-L-glycero-D-manno-heptose in the cytoplasm. ADP-D-glycero-D-manno-heptose epimerase (EC 5.1.3.20), encoded by rfaD [b3619].
- NAD+ + UDP-D-glucuronate => CO2 + NADH + UDP-4-keto-pyranose in the cytoplasm. UDP-glucuronate C-4'' decarboxylase (EC 1.1.1.305), encoded by arnA [b2255].
- L-Glutamate + UDP-4-keto-pyranose <=> 2-Oxoglutarate + uridine 5''-diphospho-{beta}-4-deoxy-4-amino-L-arabinose in the cytoplasm. UDP-4''-ketopentose:UDP-4-amino-4-deoxy-L-arabinose aminotransferase (EC 2.6.1.87), encoded by arnB [b2253].
- 10-Formyltetrahydrofolate + uridine 5''-diphospho-{beta}-4-deoxy-4-amino-L-arabinose => H+ + 5,6,7,8-Tetrahydrofolate + uridine 5''-diphospho-{beta}-4-deoxy-4-formamido-L-arabinose in the cytoplasm. UDP-L-Ara4N formyltransferase (EC 2.1.2.13), encoded by arnA [b2255].

Subsystem: Lipopolysaccharide Biosynthesis / Recycling